One subsystem of Acetobacter_nitrogenifigens_DSM_23921_SEED_model (sandialabs/RetSynth), a genome-scale metabolic model of Acetobacter nitrogenifigens DSM 23921 = NBRC 105050: 10 reactions and 9 genes.
The model file names no subsystems; reactions are grouped by the subsystem or pathway that their identifiers have in BiGG, VMH, KEGG or MetaCyc, so a group may be only a fragment of its pathway.

1. Acetyl-CoA:D-glucosamine-1-phosphate N-acetyltransferase, EC 2.3.1.4
   D-Glucosamine1-phosphate + Acetyl-CoA → H+ + N-Acetyl-D-glucosamine1-phosphate + CoA  (cytosol_0)
   Genes: kb|g.206997.CDS.714 and kb|g.206997.CDS.714

2. UTP:N-acetyl-alpha-D-glucosamine-1-phosphate uridylyltransferase, EC 2.7.7.23
   N-Acetyl-D-glucosamine1-phosphate + UTP ⇌ PPi + UDP-N-acetylglucosamine  (cytosol_0)
   Genes: kb|g.206997.CDS.714 and kb|g.206997.CDS.714

3. Phosphoenolpyruvate:UDP-N-acetyl-D-glucosamine, EC 2.5.1.7
   Phosphoenolpyruvate + UDP-N-acetylglucosamine ⇌ UDP-N-acetylglucosamine enolpyruvate + H+ + Phosphate  (cytosol_0)
   Genes: kb|g.206997.CDS.242

4. UDP-N-acetylmuramate:NADP+ oxidoreductase, EC 1.1.1.158
   UDP-MurNAc + NADP ⇌ UDP-N-acetylglucosamine enolpyruvate + H+ + NADPH  (cytosol_0)
   Genes: kb|g.206997.CDS.2116

5. UDP-N-acetyl-D-glucosamine 4-epimerase, EC 5.1.3.7
   UDP-N-acetylglucosamine ⇌ UDP-N-acetyl-D-galactosamine  (cytosol_0)
   Genes: kb|g.206997.CDS.2999

6. D-Glucosamine 1-phosphate 1,6-phosphomutase, EC 5.4.2.2
   D-Glucosamine1-phosphate ⇌ D-Glucosamine phosphate  (cytosol_0)
   Genes: kb|g.206997.CDS.871

7. D-Glucosamine-6-phosphate ketol-isomerase(deaminating), EC 3.5.99.6
   H2O + D-Glucosamine phosphate → NH3 + D-fructose-6-phosphate  (cytosol_0)
   Genes: kb|g.206997.CDS.2595

8. N-Acetyl-D-glucosamine-6-phosphate amidohydrolase, EC 3.5.1.25
   H2O + N-Acetyl-D-glucosamine 6-phosphate ⇌ Acetate + D-Glucosamine phosphate  (cytosol_0)
   Genes: kb|g.206997.CDS.3168

9. Hexosaminidase, EC 3.2.1.52
   H2O + Chitobiose → 2 N-Acetyl-D-glucosamine  (cytosol_0)
   Genes: kb|g.206997.CDS.2331

10. ATP:N-acyl-D-mannosamine 6-phosphotransferase, EC 2.7.1.60
   ATP + N-Acetyl-D-mannosamine ⇌ N-Acetylmannosamine 6-phosphate + ADP  (cytosol_0)
   Genes: kb|g.206997.CDS.2378

Genes: kb|g.206997.CDS.714, kb|g.206997.CDS.242, kb|g.206997.CDS.2999, kb|g.206997.CDS.871, kb|g.206997.CDS.2595, kb|g.206997.CDS.2331, kb|g.206997.CDS.3168, kb|g.206997.CDS.2378, kb|g.206997.CDS.2116

Subsystem: Amino sugar and nucleotide sugar metabolism